# ABC transporters - Salmonella enterica subsp. enterica serovar Typhimurium 14028S
KEGG pathway seo02010
Organism: Salmonella enterica subsp. enterica serovar Typhimurium 14028S (Prokaryotes > Bacteria > Enterobacteria > Salmonella)
Derived from the reference map by orthology, which does not show that the pathway is active here.
Class: Environmental Information Processing > Membrane transport

The ATP-binding cassette (ABC) transporters form one of the largest known protein families, and are widespread in bacteria, archaea, and eukaryotes. They couple ATP hydrolysis to active transport of a wide variety of substrates such as ions, sugars, lipids, sterols, peptides, proteins, and drugs. The structure of a prokaryotic ABC transporter usually consists of three components; typically two integral membrane proteins each having six transmembrane segments, two peripheral proteins that bind and hydrolyze ATP, and a periplasmic (or lipoprotein) substrate-binding protein. Many of the genes for the three components form operons as in fact observed in many bacterial and archaeal genomes. On the other hand, in a typical eukaryotic ABC transporter, the membrane spanning protein and the ATP-binding protein are fused, forming a multi-domain protein with the membrane-spanning domain (MSD) and the nucleotide-binding domain (NBD).

## Interactions and regulation (reference wiring, genes placed by orthology)
* Sulfate/Thiosulfate is linked to the complex of cysA + cysW + cysU + cysP (relation type not given).
* Orthophosphate is linked to the complex of pstB + pstA + pstC + pstS (relation type not given).
* L-Lysine/L-Arginine/L-Ornithine is linked to the complex of argT + hisQ + hisM + hisP (relation type not given).
* L-Glutamine is linked to the complex of glnQ + glnP + glnH (relation type not given).
* L-Histidine is linked to the complex of hisP + hisQ + hisM + hisJ (relation type not given).
* Lipopolysaccharide is linked to the complex of STM14_0842 [wzt] + STM14_0841 [wzm] (relation type not given).
* L-Arginine is linked to the complex of artP + artQ + artM + artI + artJ/STM14_5232 [artJ] (relation type not given).
* L-Glutamate/L-Aspartate is linked to the complex of gltL + gltJ + gltK + gltI (relation type not given).
* Spermidine/Putrescine is linked to the complex of potA + potB + potC + potD (relation type not given).
* Thiamine is linked to the complex of thiQ + thiP + tbpA (relation type not given).
* Molybdate is linked to the complex of modF + modC + modB + modA/STM14_3805 [modA] (relation type not given).
* L-Cystine is linked to the complex of yecC + yecS + fliY (relation type not given).
* Lipoprotein is linked to the complex of lolD + ycfU/ycfW (relation type not given).
* Putrescine is linked to the complex of potI + potG + potF + potH (relation type not given).
* 2-Aminoethylphosphonate is linked to the complex of phnV + phnT + phnS + phnU (relation type not given).
* Lipopolysaccharide is linked to the complex of yhbG + yjgQ + yjgP (relation type not given).
* Heme is linked to the complex of ccmA_1/ccmA_2 + ccmB_1/ccmB_2 + ccmC_1/ccmC_2 (relation type not given).
* Maltose/Maltodextrin is linked to the complex of malK + malG + malF + malE (relation type not given).
* Betaine/Choline/L-Proline is linked to the complex of proV + proW + proX (relation type not given).
* Betaine/Choline/L-Proline is linked to the complex of yehX/STM14_1802 [opuA] + yehW group (yehW, yehY, STM14_1803 [opuBD], STM14_1805 [opuBD]) + yehZ/STM14_1804 [opuC] (relation type not given).
* Galactose oligosaccharide/Cyclomaltodextrin/Maltodextrin is linked to malK (relation type not given).
* L-Valine/L-Leucine/L-Isoleucine is linked to the complex of livF + livG + livM + livH + livK/livJ (relation type not given).
* Mannitol/D-Sorbitol is linked to malK (relation type not given).
* D-Methionine is linked to the complex of sfbB/metN + sfbC/yaeE + sfbA/metQ (relation type not given).
* Oligopeptide is linked to the complex of oppF + oppD + oppC + oppB + mppA/oppA (relation type not given).
* Dipeptide/Heme/5-Aminolevulinate is linked to the complex of dppF + dppD + dppC + dppB + dppA (relation type not given).
* alpha,alpha-Trehalose/Maltose is linked to malK (relation type not given).
* Glutathione is linked to the complex of yliA + yliD + yliC + yliB (relation type not given).
* Phospholipid is linked to the complex of yrbF + yrbE + yrbC + yrbD + yrbB (relation type not given).
* Vitamin B12 is linked to the complex of btuD + btuC + btuF (relation type not given).
* Coelichelin/Fe-enterobactin is linked to the complex of fepB + fepD + fepC + fepG (relation type not given).
* Fe(III)hydroxamate is linked to the complex of fhuD + fhuB + fhuC (relation type not given).
* Zinc cation is linked to the complex of znuC + znuB + znuA (relation type not given).
* Fe2+/Manganese is linked to the complex of sitB + sitD + sitC + sitA (relation type not given).
* Methyl beta-D-galactoside is linked to the complex of mglA + mglC + mglB (relation type not given).
* AI-2/D-Ribose/D-Xylose is linked to the complex of rbsA + rbsC + rbsB (relation type not given).
* Cobalt ion is linked to the complex of cbiQ + cbiM + cbiO + cbiN (relation type not given).
* Nickel is linked to the complex of cbiQ + cbiM + cbiO (relation type not given).
* AI-2 is linked to the complex of ego + ydeZ + ydeY + yneA (relation type not given).
* Biotin is linked to the complex of STM14_3714 [ecfT] + STM14_3715 [ecfA1] + STM14_3716 [ecfA2] (relation type not given).
* sn-Glycerol 3-phosphate is linked to the complex of ugpC + ugpE + ugpA + ugpB (relation type not given).

## Genes
* cysP (STM14_3002): thiosulfate transporter subunit [K02048]
* sbp (STM14_4887): sulfate transporter subunit [K23163]
* cysU (STM14_3001): sulfate/thiosulfate transporter subunit [K02046]
* cysW (STM14_3000): sulfate/thiosulfate transporter permease subunit [K02047]
* cysA (STM14_2999): sulfate/thiosulfate transporter subunit [K02045; EC 7.3.2.3]
* modA (STM14_0907): molybdate transporter periplasmic protein [K02020]
* STM14_3805: hypothetical protein [K02020]
* modB (STM14_0908): molybdate ABC transporter permease protein [K02018]
* modC (STM14_0909): molybdate transporter ATP-binding protein [K02017; EC 7.3.2.5]
* modF (STM14_0904): putative molybdenum transport ATP-binding protein ModF [K05776]
* tbpA (STM14_0127): thiamine transporter substrate binding subunit [K02064]
* thiP (STM14_0126): thiamine transporter membrane protein [K02063]
* thiQ (STM14_0125): thiamine transporter ATP-binding subunit [K02062; EC 7.6.2.15]
* potD (STM14_1397): spermidine/putrescine ABC transporter periplasmic substrate-binding protein [K11069]
* potC (STM14_1398): spermidine/putrescine ABC transporter membrane protein [K11070]
* potB (STM14_1402): spermidine/putrescine ABC transporter membrane protein [K11071]
* potA (STM14_1403): putrescine/spermidine ABC transporter ATPase protein [K11072; EC 7.6.2.11]
* potF (STM14_1028): putrescine ABC transporter periplasmic substrate-binding protein [K11073]
* potI (STM14_1031): putrescine ABC transporter membrane protein [K11074]
* potH (STM14_1030): putrescine ABC transporter membrane protein [K11075]
* potG (STM14_1029): putrescine transporter ATP-binding subunit [K11076; EC 7.6.2.16]
* phnS (STM14_0507): 2-aminoethylphosphonate transporter [K11081]
* phnV (STM14_0504): 2-aminoethylphosphonate transporter [K11082]
* phnU (STM14_0505): 2-aminoethylphosphonate transporter [K11083]
* phnT (STM14_0506): 2-aminoethylphosphonate transporter [K11084]
* proX (STM14_3393): glycine betaine transporter periplasmic subunit [K02002]
* proW (STM14_3392): glycine betaine transporter membrane protein [K02001]
* proV (STM14_3391): glycine betaine transporter ATP-binding subunit [K02000; EC 7.6.2.9]
* STM14_1804: putative ABC transporter periplasmic component [K05845]
* yehZ (STM14_2669): putative transport protein [K05845]
* STM14_1803: putative ABC transporter permease component [K05846]
* STM14_1805: putative transport system permease component [K05846]
* yehW (STM14_2666): putative ABC-type proline/glycine betaine transport system permease component [K05846]
* yehY (STM14_2668): putative ABC-type proline/glycine betaine transport system permease component [K05846]
* STM14_1802: proline/glycine betaine transport system [K05847; EC 7.6.2.9]
* yehX (STM14_2667): putative ABC-type proline/glycine betaine transport system ATPase component [K05847; EC 7.6.2.9]
* malE (STM14_5085): maltose ABC transporter periplasmic protein [K10108]
* malF (STM14_5082): maltose transporter membrane protein [K10109]
* malG (STM14_5081): maltose transporter permease [K10110]
* malK (STM14_5086): maltose/maltodextrin transporter ATP-binding protein [K10111; EC 7.5.2.-]
* yrbC (STM14_3998): putative transport protein [K07323]
* yrbD (STM14_3999): putative transport protein [K02067]
* yrbE (STM14_4000): putative transport protein [K02066]
* yrbB (STM14_3997): hypothetical protein [K07122]
* yrbF (STM14_4001): putative ABC transporter ATP-binding protein YrbF [K02065]
* rbsB (STM14_4681): D-ribose transporter subunit RbsB [K10439]
* rbsC (STM14_4680): ribose ABC transporter permease protein [K10440]
* rbsA (STM14_4679): D-ribose transporter ATP binding protein [K10441; EC 7.5.2.7]
* rbsD (STM14_4678): D-ribose pyranase [K06726; EC 5.4.99.62]
* mglB (STM14_2698): galactose transport protein [K10540]
* mglC (STM14_2695): beta-methylgalactoside transporter inner membrane component [K10541]
* mglA (STM14_2696): galactose/methyl galaxtoside transporter ATP-binding protein [K10542; EC 7.5.2.11]
* ugpB (STM14_4283): glycerol-3-phosphate transporter periplasmic binding protein [K05813]
* ugpA (STM14_4282): glycerol-3-phosphate transporter permease [K05814]
* ugpE (STM14_4281): glycerol-3-phosphate transporter membrane protein [K05815]
* ugpC (STM14_4280): glycerol-3-phosphate transporter ATP-binding subunit [K05816; EC 7.6.2.10]
* pstS (STM14_4652): phosphate transporter subunit [K02040]
* pstC (STM14_4651): phosphate transporter permease subunit [K02037]
* pstA (STM14_4650): phosphate transporter permease subunit [K02038]
* pstB (STM14_4649): phosphate transporter subunit [K02036; EC 7.3.2.1]
* argT (STM14_2901): lysine/arginine/ornithine transport protein [K10013]
* hisM (STM14_2898): histidine/lysine/arginine/ornithine transport protein [K10015]
* hisQ (STM14_2899): histidine/lysine/arginine/ornithine transport protein [K10016]
* hisP (STM14_2897): histidine/lysine/arginine/ornithine transporter subunit [K10017; EC 7.4.2.1]
* hisJ (STM14_2900): histidine transport protein [K10014]
* glnH (STM14_964): glutamine ABC transporter periplasmic protein [K10036]
* glnP (STM14_963): glutamine ABC transporter permease protein [K10037]
* glnQ (STM14_962): glutamine ABC transporter ATP-binding protein [K10038; EC 7.4.2.1]
* artJ (STM14_1039): arginine transport system component [K09996]
* STM14_5232: putative arginine-binding periplasmic protein [K09996]
* artI (STM14_1042): arginine transport system [K09997]
* artM (STM14_1040): arginine transporter permease subunit ArtM [K09998]
* artQ (STM14_1041): arginine transporter permease subunit ArtQ [K09999]
* artP (STM14_1043): arginine transporter ATP-binding subunit [K10000; EC 7.4.2.1]
* gltI (STM14_0773): glutamate and aspartate transporter subunit [K10001]
* gltK (STM14_0771): glutamate/aspartate transporter [K10002]
* gltJ (STM14_0772): glutamate/aspartate transporter [K10003]
* gltL (STM14_0770): glutamate/aspartate transporter [K10004; EC 7.4.2.1]
* fliY (STM14_2372): cystine transporter subunit [K02424]
* yecS (STM14_2370): putative ABC-type amino acid transporter permease component [K10009]
* yecC (STM14_2369): putative amino-acid ABC transporter ATP-binding protein YecC [K10010; EC 7.4.2.1]
* livK (STM14_4290): high-affinity branched-chain amino acid transporter [K01999]
* livJ (STM14_4294): high-affinity branched-chain amino acid transporter [K01999]
* livH (STM14_4289): branched-chain amino acid transporter permease subunit LivH [K01997]
* livM (STM14_4288): leucine/isoleucine/valine transporter permease subunit [K01998]
* livG (STM14_4287): leucine/isoleucine/valine transporter ATP-binding subunit [K01995]
* livF (STM14_4286): leucine/isoleucine/valine transporter ATP-binding subunit [K01996]
* sfbA (STM14_0600): putative ABC-type transport system ATPase component [K02073]
* metQ (STM14_0287): DL-methionine transporter substrate-binding subunit [K02073]
* sfbC (STM14_0602): putative ABC transporter permease component [K02072]
* yaeE (STM14_0288): DL-methionine transporter permease subunit [K02072]
* sfbB (STM14_0601): putative ABC-type transport system ATPase component [K02071]
* metN (STM14_0289): DL-methionine transporter ATP-binding subunit [K02071]
* mppA (STM14_2027): periplasmic murein tripeptide transport protein [K15580]
* oppA (STM14_2110): oligopeptide transport protein [K15580]
* oppB (STM14_2109): oligopeptide transporter permease [K15581]
* oppC (STM14_2108): oligopeptide transport protein [K15582]
* oppD (STM14_2107): oligopeptide transporter ATP-binding component [K15583]
* oppF (STM14_2106): oligopeptide transport protein [K10823]
* dppA (STM14_4375): dipeptide transport protein [K12368]
* dppB (STM14_4373): dipeptide transporter permease DppB [K12369]
* dppC (STM14_4372): dipeptide transporter [K12370]
* dppD (STM14_4371): dipeptide transporter ATP-binding subunit [K12371]
* dppF (STM14_4370): dipeptide transporter ATP-binding subunit [K12372]
* sapA (STM14_2042): peptide transport protein [K19226]
* sapB (STM14_2043): peptide transport protein [K19227]
* sapC (STM14_2044): peptide transport protein [K19228]
* sapD (STM14_2045): peptide transport protein [K19229]
* sapF (STM14_2046): peptide transport protein [K19230]
* yliB (STM14_992): putative ABC transporter periplasmic binding protein [K13889]
* yliC (STM14_993): putative ABC transporter periplasmic binding protein [K13890]
* yliD (STM14_994): putative ABC transporter inner membrane component [K13891]
* yliA (STM14_991): glutathione transporter ATP-binding protein [K13892]
* yejA (STM14_2740): putative ABC transporter periplasmic binding protein [K13893]
* yejB (STM14_2741): putative ABC-type dipeptide/oligopeptide/nickel transport system permease [K13894]
* yejE (STM14_2742): putative ABC-type dipeptide/oligopeptide/nickel transport system permease component [K13895]
* yejF (STM14_2743): putative ABC-type transport system ATPase component [K13896]
* fepB (STM14_0692): iron-enterobactin transporter periplasmic binding protein [K23185]
* fepD (STM14_0690): iron-enterobactin transporter membrane protein [K23186]
* fepG (STM14_0689): iron-enterobactin transporter permease [K23187]
* fepC (STM14_0688): iron-enterobactin transporter ATP-binding protein [K23188; EC 7.2.2.17, 7.2.2.-]
* fhuD (STM14_0230): iron-hydroxamate transporter substrate-binding subunit [K23227]
* fhuB (STM14_0231): iron-hydroxamate transporter permease subunit [K23228]
* fhuC (STM14_0229): iron-hydroxamate transporter ATP-binding subunit [K10829; EC 7.2.2.16]
* btuF (STM14_0246): vitamin B12-transporter protein BtuF [K06858]
* btuC (STM14_1627): vtamin B12-transporter permease [K06073]
* btuD (STM14_1629): vitamin B12-transporter ATPase [K06074; EC 7.6.2.8]
* znuA (STM14_2300): high-affinity zinc transporter periplasmic component [K09815]
* znuB (STM14_2302): high-affinity zinc transporter membrane component [K09816]
* znuC (STM14_2301): high-affinity zinc transporter ATPase [K09817; EC 7.2.2.20]
* sitA (STM14_3458): putative periplasmic binding protein [K11604]
* sitC (STM14_3460): putative permease [K11605]
* sitD (STM14_3461): putative permease [K11606]
* sitB (STM14_3459): putative ATP-binding protein [K11607]
* cbiN (STM14_2510): cobalt transport protein CbiN [K02009]
* cbiM (STM14_2511): cobalt transport protein CbiM [K02007]
* cbiQ (STM14_2509): vitamin B12 biosynthetic protein [K02008]
* cbiO (STM14_2508): cobalt transporter ATP-binding subunit [K02006]
* STM14_3714: putative ABC-type cobalt transport system permease component [K16785]
* STM14_3715: putative ABC-type cobalt transport system ATP-binding component [K16786; EC 7.-.-.-]
* STM14_3716: putative ABC-type cobalt transport system ATP-binding component [K16787; EC 7.-.-.-]
* yneA (STM14_4902): putative sugar transport protein [K10555]
* ydeY (STM14_4900): putative sugar transport protein [K10556]
* ydeZ (STM14_4901): putative sugar transport protein [K10557]
* ego (STM14_4899): putative ABC-type aldose transport system ATPase component [K10558]
* STM14_0841: putative ABC transporter permease protein [K09690]
* STM14_0842: putative ABC-type polysaccharide/polyol phosphate transport system ATPase component [K09691; EC 7.5.2.14]
* ycfU (STM14_1392): outer membrane-specific lipoprotein transporter subunit LolC [K09808]
* ycfW (STM14_1394): outer membrane-specific lipoprotein transporter subunit LolE [K09808]
* lolD (STM14_1393): lipoprotein transporter ATP-binding subunit [K09810; EC 7.6.2.-]
* ccmD_1 (STM14_2780): heme exporter protein C [K02196]
* ccmD_2 (STM14_4608): heme exporter protein C [K02196]
* ccmC_1 (STM14_2781): heme exporter protein [K02195]
* ccmC_2 (STM14_4609): heme exporter protein [K02195]
* ccmB_1 (STM14_2782): heme exporter protein [K02194]
* ccmB_2 (STM14_4610): heme exporter protein [K02194]
* ccmA_1 (STM14_2783): cytochrome c biogenesis protein CcmA [K02193; EC 7.6.2.5]
* ccmA_2 (STM14_4611): cytochrome c biogenesis protein CcmA [K02193; EC 7.6.2.5]
* yjgP (STM14_5375): putative permease [K07091]
* yjgQ (STM14_5376): putative permease [K11720]
* yhbG (STM14_4007): putative ABC transporter ATP-binding protein YhbG [K06861; EC 7.5.2.5]
* ftsX (STM14_4297): cell division protein FtsX [K09811]
* ftsE (STM14_4298): cell division protein FtsE [K09812]
* msbA (STM14_1113): lipid transporter ATP-binding/permease protein [K11085; EC 7.5.2.6]
* mdlA (STM14_0544): putative multidrug transporter membrane\ATP-binding component [K18889]
* mdlB (STM14_0545): putative multidrug transporter membrane\ATP-binding component [K18890]
* iroC (STM14_3345): putative ABC transporter protein [K18895]
* STM14_3299: putative ABC transporter transmembrane region [K12541]
* STM14_5122: putative ABC-type bacteriocin/lantibiotic exporter [K12541]
* cydC (STM14_1078): cysteine/glutathione ABC transporter membrane/ATP-binding component [K16012]
* cydD (STM14_1079): cysteine/glutathione ABC transporter membrane/ATP-binding component [K16013]
* ybjZ (STM14_1059): macrolide transporter ATP-binding/permease protein [K05685; EC 7.6.2.-]
* yojI (STM14_2793): multidrug transporter membrane component/ATP-binding component [K06159]

## Compounds on the reference map, across all species
Orthophosphate; L-Glutamate; D-Glucose; Heme; Manganese; Glycine; Zinc cation; L-Alanine; L-Lysine; L-Aspartate; Glutathione; Sulfate; L-Arginine; L-Glutamine; L-Serine; Copper; L-Ornithine; L-Phenylalanine; Urea; Nitrite; Sucrose; sn-Glycerol 3-phosphate; D-Fructose; Oligopeptide; Dipeptide; Choline; Glycerol; Biotin; D-Ribose; L-Leucine; Putrescine; L-Histidine; myo-Inositol; N-Acetyl-D-glucosamine; L-Proline; L-Amino acid; D-Mannose; Cobalt ion; D-Xylose; L-Valine; Cellobiose; L-Threonine; Maltose; Adenosine; Lactose; Nitrate; Taurine; Riboflavin; L-Arabinose; HCO3-; Nickel; Inosine; Uridine; Spermidine; Thiosulfate; Deoxyguanosine; D-Galacturonate; Lipopolysaccharide; Thiamine; Xylitol; Guanosine; Mannitol; L-Isoleucine; 5-Aminolevulinate; Pectate; Cytidine; Carnitine; L-Cystine; Raffinose; Erythritol; Deoxyuridine; Deoxyadenosine; Betaine; D-Sorbitol; D-Methionine; Phospholipid; Deoxycytidine; Choline sulfate; Cyclomaltodextrin; alpha,alpha-Trehalose; Orthophosphoric monoester; Hydroxyproline; Inositol 1-phosphate; 4-Trimethylammoniobutanoate; 4-Amino-5-hydroxymethyl-2-methylpyrimidine; Sodium cation; Cyanate; D-Allose; Phthalate; Xylobiose; Bacitracin; Chitobiose; Nopaline; D-Rhamnose; Xanthosine; Lipoprotein; Maltotriose; Maltodextrin; Oleandomycin; Isomaltotriose; Digalacturonate; 2-Aminoethylphosphonate; Galactose oligosaccharide; Methyl beta-D-galactoside; (E)-4-(Trimethylammonio)but-2-enoate; Octopine; Ciprofloxacin; Melibiose; Deoxyinosine; Vitamin B12; Fe(III)hydroxamate; Fe(III)dicitrate; Fe-enterobactin; Molybdate; Norfloxacin; Capsular polysaccharide; Lipo-oligosaccharide; Teichoic acid; Hemine; Sparfloxacin; Moxifloxacin; Polymyxin B; Colistin sulfate; Fe2+; Fe3+; Alkanesulfonate; Coelichelin; AI-2; Mannopine; Nickel(2+); N-Formyl-4-amino-5-aminomethyl-2-methylpyrimidine; alpha-1,5-L-Arabinobiose; alpha-1,5-L-Arabinotriose; alpha-1,5-L-Arabinotetraose; Aldotetraouronic acid; Tungstate; D-Galactofuranose; S-Methyl-L-cysteine; Maltotetraose
